One subsystem of ModelinRefCondition_4mpetz (SystemsBioinformatics/cbmpy), a genome-scale metabolic model of an organism or community that the file does not name: 24 reactions.
The model file names no subsystems; reactions are grouped by the subsystem or pathway that their identifiers have in BiGG, VMH, KEGG or MetaCyc, so a group may be only a fragment of its pathway.

1. glycerol-3-phosphate acyltransferase (C16_1), EC 2.3.1.15
   cis-hexadec-9-enoyl-[acyl-carrier protein] (n-C16_1) + Glycerol 3-phosphate => acyl carrier protein + 1-hexadec-9-enoyl-sn-glycerol 3-phosphate  (cytosol)

2. 1-hexadec-7-enoyl-sn-glycerol 3-phosphate O-acyltransferase (n-C16_1), EC 2.3.1.51
   cis-hexadec-9-enoyl-[acyl-carrier protein] (n-C16_1) + 1-hexadec-9-enoyl-sn-glycerol 3-phosphate => acyl carrier protein + 1,2-dihexadec-9-enoyl-sn-glycerol 3-phosphate  (cytosol)

3. Phosphatidate phosphatase (n-C16_1)
   H2O + 1,2-dihexadec-9-enoyl-sn-glycerol 3-phosphate => Phosphate + 1,2-Diacyl-sn-glycerol (dihexadec-9-enoyl, n-C16_1)  (cytosol)

4. CDP-diacylglycerol synthetase (n-C16_1), EC 2.7.7.41
   H+ + 1,2-dihexadec-9-enoyl-sn-glycerol 3-phosphate + CTP => Diphosphate + CDP-1,2-dihexadec-9-enoylglycerol  (cytosol)

5. Phosphatidylglycerol synthase (n-C16_1), EC 2.7.8.5
   CDP-1,2-dihexadec-9-enoylglycerol + Glycerol 3-phosphate => H+ + CMP + Phosphatidylglycerophosphate (dihexadec-9-enoyl, n-C16_1)  (cytosol)

6. phosphatidylglycerol phosphate phosphatase (n-C16_1), EC 3.1.3.27
   H2O + Phosphatidylglycerophosphate (dihexadec-9-enoyl, n-C16_1) => Phosphate + Phosphatidylglycerol (dihexadec-9-enoyl, n-C16_1)  (cytosol)

7. glycerol-3-phosphate acyltransferase (C16_0), EC 2.3.1.15
   Palmitoyl-ACP (n-C16_0ACP) + Glycerol 3-phosphate => acyl carrier protein + 1-hexadecanoyl-sn-glycerol 3-phosphate  (cytosol)

8. 1-hexadecanoyl-sn-glycerol 3-phosphate O-acyltransferase (n-C16_0), EC 2.3.1.51
   Palmitoyl-ACP (n-C16_0ACP) + 1-hexadecanoyl-sn-glycerol 3-phosphate => acyl carrier protein + 1,2-dihexadecanoyl-sn-glycerol 3-phosphate  (cytosol)

9. CDP-diacylglycerol synthetase (n-C16_0), EC 2.7.7.41
   H+ + 1,2-dihexadecanoyl-sn-glycerol 3-phosphate + CTP => Diphosphate + CDP-1,2-dihexadecanoylglycerol  (cytosol)

10. Phosphatidylglycerol synthase (n-C16_0), EC 2.7.8.5
   CDP-1,2-dihexadecanoylglycerol + Glycerol 3-phosphate => H+ + CMP + Phosphatidylglycerophosphate (dihexadecanoyl, n-C16_0)  (cytosol)

11. phosphatidylglycerol phosphate phosphatase (n-C16_0), EC 3.1.3.27
   H2O + Phosphatidylglycerophosphate (dihexadecanoyl, n-C16_0) => Phosphate + Phosphatidylglycerol (dihexadecanoyl, n-C16_0)  (cytosol)

12. Phosphatidate phosphatase (n-C16_0), EC 3.1.3.4
   H2O + 1,2-dihexadecanoyl-sn-glycerol 3-phosphate => Phosphate + 1,2-Diacyl-sn-glycerol (dihexadecanoyl, n-C16_0)  (cytosol)

13. glycerol-3-phosphate acyltransferase (C18_1), EC 2.3.1.15
   cis-octadec-11-enoyl-[acyl-carrier protein] (n-C18_1) + Glycerol 3-phosphate => acyl carrier protein + 1-octadec-11-enoyl-sn-glycerol 3-phosphate  (cytosol)

14. 1-octadec-7-enoyl-sn-glycerol 3-phosphate O-acyltransferase (n-C18_1), EC 2.3.1.51
   1-octadec-11-enoyl-sn-glycerol 3-phosphate + cis-octadec-11-enoyl-[acyl-carrier protein] (n-C18_1) => acyl carrier protein + 1,2-dioctadec-11-enoyl-sn-glycerol 3-phosphate  (cytosol)

15. CDP-diacylglycerol synthetase (n-C18_1), EC 2.7.7.41
   H+ + 1,2-dioctadec-11-enoyl-sn-glycerol 3-phosphate + CTP => Diphosphate + CDP-1,2-dioctadec-11-enoylglycerol  (cytosol)

16. Phosphatidylglycerol synthase (n-C18_1), EC 2.7.8.5
   CDP-1,2-dioctadec-11-enoylglycerol + Glycerol 3-phosphate => H+ + CMP + Phosphatidylglycerophosphate (dioctadec-11-enoyl, n-C18_1)  (cytosol)

17. phosphatidylglycerol phosphate phosphatase (n-C18_1), EC 3.1.3.27
   H2O + Phosphatidylglycerophosphate (dioctadec-11-enoyl, n-C18_1) => Phosphate + Phosphatidylglycerol (dioctadec-enoyl, n-C18_1)  (cytosol)

18. Phosphatidate phosphatase (n-C18_1)
   H2O + 1,2-dioctadec-11-enoyl-sn-glycerol 3-phosphate => Phosphate + 1,2-Diacyl-sn-glycerol (dioctadec-11-enoyl, n-C18_1)  (cytosol)

19. glycerol-3-phosphate acyltransferase (C18_0), EC 2.3.1.15
   Octadecanoyl-ACP (n-C18_0ACP) + Glycerol 3-phosphate => acyl carrier protein + 1-octadecanoyl-sn-glycerol 3-phosphate  (cytosol)

20. 1-octadecanoyl-sn-glycerol 3-phosphate O-acyltransferase (n-C18_0), EC 2.3.1.51
   1-octadecanoyl-sn-glycerol 3-phosphate + Octadecanoyl-ACP (n-C18_0ACP) => acyl carrier protein + 1,2-dioctadecanoyl-sn-glycerol 3-phosphate  (cytosol)

21. Phosphatidate phosphatase (n-C18_0)
   H2O + 1,2-dioctadecanoyl-sn-glycerol 3-phosphate => Phosphate + 1,2-Diacyl-sn-glycerol (dioctadecanoyl, n-C18_0)  (cytosol)

22. CDP-diacylglycerol synthetase (n-C18_0), EC 2.7.7.41
   H+ + 1,2-dioctadecanoyl-sn-glycerol 3-phosphate + CTP => Diphosphate + CDP-1,2-dioctadecanoylglycerol  (cytosol)

23. Phosphatidylglycerol synthase (n-C18_0), EC 2.7.8.5
   CDP-1,2-dioctadecanoylglycerol + Glycerol 3-phosphate => H+ + CMP + Phosphatidylglycerophosphate (dioctadecanoyl, n-C18_0)  (cytosol)

24. phosphatidylglycerol phosphate phosphatase (n-C18_0), EC 3.1.3.27
   H2O + Phosphatidylglycerophosphate (dioctadecanoyl, n-C18_0) => Phosphate + Phosphatidylglycerol (dioctadecanoyl, n-C18_0)  (cytosol)

Subsystem: Glycerophospholipid metabolism